D-arabinose degradation I in Klebsiella variicola
Subsystem of Klebsiella_variicola_Metacyc (JunGeng/Microbiota-D3), a genome-scale metabolic model of Klebsiella variicola. It holds 4 reactions and 4 genes.

1. D-arabinose isomerase (DARABISOM-RXN), EC 5.3.1.3
   D-Arabinose <-> D-ribulose  (system)
   Genes: WP_040968837.1

2. D-ribulokinase (DARABKIN-RXN)
   ATP + D-ribulose -> ADP + D-ribulose 1-phosphate + H+  (system)
   Genes: WP_038421732.1

3. D-ribulose-phosphate aldolase (DARABALDOL-RXN)
   D-ribulose 1-phosphate -> glycerone phosphate + glycolaldehyde  (system)
   Genes: WP_008806270.1

4. glycolaldehyde dehydrogenase (GLYCOLALD-DEHYDROG-RXN), EC 1.2.1.21
   glycolaldehyde + NAD+ + H2O -> glycolate + NADH + 2 H+  (system)
   Genes: WP_022066005.1